PWY-5386-1 in Diaphorobacter nitroreducens
Subsystem of Diaphorobacter-nitroreducens (paromita98/RECONSTRUCTION-OF-GENOME-SCALE-METABOLIC-MODEL), a genome-scale metabolic model of Diaphorobacter nitroreducens. It holds 4 reactions and 3 genes.

reaction | equation | compartment | EC | gene rule | PMID
rxn01274_c0: (R)-S-Lactoylglutathione hydrolase | H2O + (R)-S-Lactoylglutathione -> H+ + D-Lactate + GSH | cytosol | 3.1.2.6, 3.1.2.8 | NZ_CP016278_1_738994_738218 | -
rxn01834_c0: (R)-S-Lactoylglutathione methylglyoxal-lyase (isomerizing) | (R)-S-Lactoylglutathione <-> 2-Oxopropanal + GSH | cytosol | 4.4.1.5 | NZ_CP016278_1_1050040_1049636 | -
rxn00146_c0: (R)-Lactate:ferricytochrome-c 2-oxidoreductase | 2 Cytochrome c3+ + D-Lactate -> 2 H+ + Pyruvate + 2 Cytochrome c2+ | cytosol | 1.1.2.4 | NZ_CP016278_1_3181578_3182942 | -
rxn06584_c0: S-(2-Hydroxyacyl)glutathione hydrolase | H2O + S-(2-Hydroxyacyl)glutathione -> GSH + 2-Hydroxy carboxylate | cytosol | 3.1.2.6, 3.1.2.8 | NZ_CP016278_1_738994_738218 | -